modelPP_Inulinase (edkerk/pcSecYeastSpecies): Reactions with no subsystem (part 41 of 128)
Organism: Komagataella phaffii GS115
18092 reactions and 849 genes.

7099. PAS chr3 1236 GPI G6 ERAD sec Dsk2p Rad23p Uba1p complex (PAS_chr3_1236_ERAD7C_sec_Dsk2p_Rad23p_Uba1p_complex)
   PAS_chr3_1236_GPI_G6_misf_G6 → PAS_chr3_1236_misfolding  (cytoplasm)

7100. PAS_chr3_1236_degradation_misfolding_c
   PAS_chr3_1236_misfolding → PAS_chr3_1236_subunit  (cytoplasm)

7101. r_PAS_chr3_1236_subunit_degradation
   228 H2O + 228 ATP + PAS_chr3_1236_subunit → 228 H+ + 228 Phosphate + 2 L-Glutamine + 5 L-Glutamate + 228 ADP + 4 L-Methionine + 16 L-Serine + 20 L-Alanine + 4 L-Aspartate + 22 Glycine + 9 L-Asparagine + L-Arginine + 3 L-Tryptophan + 12 L-Phenylalanine + 6 L-Lysine + 4 L-Tyrosine + 9 L-Threonine + 3 L-Cysteine + 18 L-Leucine + 16 L-Valine + 3 L-Proline + 20 L-Isoleucine  (cytoplasm)

7102. PAS_chr3_1236_GPI_G6 Mature (PAS_chr3_1236_Mature)
   PAS_chr3_1236_GPI_G6 → PAS_chr3_1236_GPI_G6_mature  (Golgi)

7103. PAS chr3 1250 ERAD misfold sec Kar2p complex (PAS_chr3_1250_misfold_ERAD_sec_Kar2p_complex)
   9 ATP + 9 H2O + PAS_chr3_1250 → 9 ADP + 9 Phosphate + 9 H+ + PAS_chr3_1250_misf  (endoplasmic reticulum)

7104. PAS_chr3_1250_ERAD2B
   PAS_chr3_1250_misf → PAS_chr3_1250_misf_G1  (endoplasmic reticulum)

7105. PAS_chr3_1250_ER no real function3 (PAS_chr3_1250_ERAD3B)
   PAS_chr3_1250_misf_G1 → PAS_chr3_1250_misf_G2  (endoplasmic reticulum)

7106. PAS_chr3_1250_ER no real function4 (PAS_chr3_1250_ERAD4B)
   PAS_chr3_1250_misf_G2 → PAS_chr3_1250_misf_G3  (endoplasmic reticulum)

7107. PAS chr3 1250 GPImisfoldII (PAS_chr3_1250_ERAD5B)
   PAS_chr3_1250_misf_G3 → PAS_chr3_1250_misf_G4  (endoplasmic reticulum)

7108. PAS chr3 1250 sec Ubc6p Ubc7p Hrd1p Hrd3p Der1p complex (PAS_chr3_1250_ERADM_sec_Ubc6p_Ubc7p_Hrd1p_Hrd3p_Der1p_complex)
   PAS_chr3_1250_misf_G4 → PAS_chr3_1250_misf_G5  (endoplasmic reticulum)

7109. PAS_chr3_1250_ERADM2_sec_Ubc6p_Ubc7p_Doa10p_complex
   PAS_chr3_1250_misf_G4 → PAS_chr3_1250_misf_G5  (endoplasmic reticulum)

7110. PAS_chr3_1250_cycle_accumulation
   PAS_chr3_1250_misf → PAS_chr3_1250_misf2  (endoplasmic reticulum)

7111. PAS chr3 1250 cycle accumulation sec acc kar2p complex (PAS_chr3_1250_cycle_accumulation_sec_acc_Kar2p_complex)
   90 ATP + 90 H2O + PAS_chr3_1250_misf2 → 90 ADP + 90 Phosphate + 90 H+ + PAS_chr3_1250_misfolding_acc  (endoplasmic reticulum)

7112. PAS chr3 1250 ERAD sec Dsk2p Rad23p Uba1p complex (PAS_chr3_1250_ERAD7C_sec_Dsk2p_Rad23p_Uba1p_complex)
   PAS_chr3_1250_misf_G6 → PAS_chr3_1250_misfolding  (cytoplasm)

7113. PAS_chr3_1250_degradation_misfolding_c
   PAS_chr3_1250_misfolding → PAS_chr3_1250_subunit  (cytoplasm)

7114. r_PAS_chr3_1250_subunit_degradation
   470 H2O + 470 ATP + PAS_chr3_1250_subunit → 470 H+ + 470 Phosphate + 16 L-Glutamine + 10 L-Glutamate + 470 ADP + 10 L-Methionine + 30 L-Serine + 23 L-Alanine + 10 L-Aspartate + 14 Glycine + 18 L-Asparagine + 9 L-Arginine + 7 L-Tryptophan + 44 L-Phenylalanine + 23 L-Lysine + 14 L-Tyrosine + 14 L-Threonine + 6 L-Cysteine + 40 L-Leucine + 8 L-Histidine + 22 L-Valine + 18 L-Proline + 27 L-Isoleucine  (cytoplasm)

7115. PAS_chr3_1250_COPII_TransM_ERGL1B_sec_Sec12p_Sar1p_Sec23p_Sec24p_Bet1p_Bos1p_complex Pre budding complex forming for soluble proteins (PAS_chr3_1250_COPII_TransM_ERGL1B_sec_Sec12p_Sar1p_Sec23p_Sec24p_Bet1p_Bos1p_complex)
   H2O + GTP + PAS_chr3_1250 → Phosphate + H+ + GDP + PAS_chr3_1250_COP_coated  (endoplasmic reticulum)

7116. PAS_chr3_1250_COPII_TransM_ERGL1B_sec_Sec12p_Sar1p_Shl23p_Lst1p_Bet1p_Bos1p_complex Pre budding complex forming for soluble proteins (PAS_chr3_1250_COPII_TransM_ERGL1B_sec_Sec12p_Sar1p_Shl23p_Lst1p_Bet1p_Bos1p_complex)
   H2O + GTP + PAS_chr3_1250 → Phosphate + H+ + GDP + PAS_chr3_1250_COP_coated  (endoplasmic reticulum)

7117. PAS_chr3_1250 Mature (PAS_chr3_1250_Mature)
   PAS_chr3_1250 → PAS_chr3_1250_mature  (Golgi)

7118. PAS_chr4_0005_degradation_misfolding_c
   PAS_chr4_0005_misfolding → PAS_chr4_0005_subunit  (cytoplasm)

7119. r_PAS_chr4_0005_subunit_degradation
   1032 H2O + 1032 ATP + PAS_chr4_0005_subunit → 1032 H+ + 1032 Phosphate + 27 L-Glutamine + 26 L-Glutamate + 1032 ADP + 14 L-Methionine + 49 L-Serine + 49 L-Alanine + 30 L-Aspartate + 51 Glycine + 42 L-Asparagine + 27 L-Arginine + 28 L-Tryptophan + 67 L-Phenylalanine + 31 L-Lysine + 40 L-Tyrosine + 57 L-Threonine + 7 L-Cysteine + 73 L-Leucine + 12 L-Histidine + 60 L-Valine + 41 L-Proline + 64 L-Isoleucine  (cytoplasm)

7120. PAS chr4 0005 M8 GLNG Golgi N linked glycosylation I sec Och1p complex (PAS_chr4_0005_GLNG_Golgi_N_linked_glycosylation_I_sec_Och1p_complex)
   2 GDP-D-mannose + PAS_chr4_0005_M8 → 2 GDP + PAS_chr4_0005_M8_GNG_G1  (Golgi)

7121. PAS chr4 0005 M8 GLNG Golgi N linked glycosylation II sec MPOLI complex (PAS_chr4_0005_GLNG_Golgi_N_linked_glycosylation_II_sec_MPOLI_complex)
   3.6 GDP-D-mannose + PAS_chr4_0005_M8_GNG_G1 → 3.6 GDP + PAS_chr4_0005_M8_GNG_G2  (Golgi)

7122. PAS chr4 0005 M8 GLNG Golgi N linked glycosylation III sec MPoLII complex (PAS_chr4_0005_GLNG_Golgi_N_linked_glycosylation_III_sec_MPoLII_complex)
   12 GDP-D-mannose + PAS_chr4_0005_M8_GNG_G2 → 12 GDP + PAS_chr4_0005_M8_GNG_G3  (Golgi)

7123. PAS chr4 0005 M8 GLNG Golgi N linked glycosylation II sec Mnn2pA complex (PAS_chr4_0005_GLNG_Golgi_N_linked_glycosylation_II_sec_Mnn2pA_complex)
   0.4 GDP-D-mannose + PAS_chr4_0005_M8_GNG_G3 → 0.4 GDP + PAS_chr4_0005_M8_GNG_G4  (Golgi)

7124. PAS_chr4_0005_M8_GNG_G4 Mature (PAS_chr4_0005_Mature)
   PAS_chr4_0005_M8_GNG_G4 → PAS_chr4_0005_M8_GNG_G4_mature  (Golgi)

7125. PAS chr4 0005 M8 GLNG Golgi N linked glycosylation II sec Mnn2pB complex (PAS_chr4_0005_GLNG_Golgi_N_linked_glycosylation_II_sec_Mnn2pB_complex)
   0.4 GDP-D-mannose + PAS_chr4_0005_M8_GNG_G3 → 0.4 GDP + PAS_chr4_0005_M8_GNG_G4  (Golgi)

7126. PAS chr4 0005 M8 GLNG Golgi N linked glycosylation II sec Mnn2pC complex (PAS_chr4_0005_GLNG_Golgi_N_linked_glycosylation_II_sec_Mnn2pC_complex)
   0.4 GDP-D-mannose + PAS_chr4_0005_M8_GNG_G3 → 0.4 GDP + PAS_chr4_0005_M8_GNG_G4  (Golgi)

7127. PAS_chr4_0008_degradation_misfolding_c
   PAS_chr4_0008_misfolding → PAS_chr4_0008_subunit  (cytoplasm)

7128. r_PAS_chr4_0008_subunit_degradation
   657 H2O + 657 ATP + PAS_chr4_0008_subunit → 657 H+ + 657 Phosphate + 18 L-Glutamine + 28 L-Glutamate + 657 ADP + 11 L-Methionine + 37 L-Serine + 25 L-Alanine + 24 L-Aspartate + 31 Glycine + 23 L-Asparagine + 25 L-Arginine + 21 L-Tryptophan + 26 L-Phenylalanine + 20 L-Lysine + 12 L-Tyrosine + 32 L-Threonine + 9 L-Cysteine + 41 L-Leucine + 12 L-Histidine + 41 L-Valine + 18 L-Proline + 53 L-Isoleucine  (cytoplasm)

7129. PAS chr4 0008 M8 GLNG Golgi N linked glycosylation I sec Och1p complex (PAS_chr4_0008_GLNG_Golgi_N_linked_glycosylation_I_sec_Och1p_complex)
   GDP-D-mannose + PAS_chr4_0008_M8 → GDP + PAS_chr4_0008_M8_GNG_G1  (Golgi)

7130. PAS chr4 0008 M8 GLNG Golgi N linked glycosylation II sec MPOLI complex (PAS_chr4_0008_GLNG_Golgi_N_linked_glycosylation_II_sec_MPOLI_complex)
   1.8 GDP-D-mannose + PAS_chr4_0008_M8_GNG_G1 → 1.8 GDP + PAS_chr4_0008_M8_GNG_G2  (Golgi)

7131. PAS chr4 0008 M8 GLNG Golgi N linked glycosylation III sec MPoLII complex (PAS_chr4_0008_GLNG_Golgi_N_linked_glycosylation_III_sec_MPoLII_complex)
   6 GDP-D-mannose + PAS_chr4_0008_M8_GNG_G2 → 6 GDP + PAS_chr4_0008_M8_GNG_G3  (Golgi)

7132. PAS chr4 0008 M8 GLNG Golgi N linked glycosylation II sec Mnn2pA complex (PAS_chr4_0008_GLNG_Golgi_N_linked_glycosylation_II_sec_Mnn2pA_complex)
   0.2 GDP-D-mannose + PAS_chr4_0008_M8_GNG_G3 → 0.2 GDP + PAS_chr4_0008_M8_GNG_G4  (Golgi)

7133. PAS_chr4_0008_M8_GNG_G4 Mature (PAS_chr4_0008_Mature)
   PAS_chr4_0008_M8_GNG_G4 → PAS_chr4_0008_M8_GNG_G4_mature  (Golgi)

7134. PAS chr4 0008 M8 GLNG Golgi N linked glycosylation II sec Mnn2pB complex (PAS_chr4_0008_GLNG_Golgi_N_linked_glycosylation_II_sec_Mnn2pB_complex)
   0.2 GDP-D-mannose + PAS_chr4_0008_M8_GNG_G3 → 0.2 GDP + PAS_chr4_0008_M8_GNG_G4  (Golgi)

7135. PAS chr4 0008 M8 GLNG Golgi N linked glycosylation II sec Mnn2pC complex (PAS_chr4_0008_GLNG_Golgi_N_linked_glycosylation_II_sec_Mnn2pC_complex)
   0.2 GDP-D-mannose + PAS_chr4_0008_M8_GNG_G3 → 0.2 GDP + PAS_chr4_0008_M8_GNG_G4  (Golgi)

7136. PAS_chr4_0011 folding into vm (PAS_chr4_0011_folding_vm)
   PAS_chr4_0011_peptide → PAS_chr4_0011_folding  (vacuolar membrane)

7137. PAS_chr4_0011 Misfolding (PAS_chr4_0011_misfold_vm)
   PAS_chr4_0011_folding → PAS_chr4_0011_misfolding  (vacuolar membrane)

7138. PAS_chr4_0011 Misfolding (PAS_chr4_0011_degradation_misfolding_vm)
   PAS_chr4_0011_misfolding → PAS_chr4_0011_subunit  (vacuolar membrane)

7139. PAS_chr4_0018 folding into m (PAS_chr4_0018_folding_m)
   PAS_chr4_0018_peptide → PAS_chr4_0018_folding  (mitochondrion)

7140. PAS_chr4_0018 Misfolding (PAS_chr4_0018_misfold_m)
   PAS_chr4_0018_folding → PAS_chr4_0018_misfolding  (mitochondrion)

7141. PAS_chr4_0018 Misfolding (PAS_chr4_0018_degradation_misfolding_m)
   PAS_chr4_0018_misfolding → PAS_chr4_0018_subunit  (mitochondrion)

7142. PAS_chr4_0021_degradation_misfolding_c
   PAS_chr4_0021_misfolding → PAS_chr4_0021_subunit  (cytoplasm)

7143. r_PAS_chr4_0021_subunit_degradation
   672 H2O + 672 ATP + PAS_chr4_0021_subunit → 672 H+ + 672 Phosphate + 14 L-Glutamine + 39 L-Glutamate + 672 ADP + 9 L-Methionine + 49 L-Serine + 25 L-Alanine + 28 L-Aspartate + 45 Glycine + 20 L-Asparagine + 12 L-Arginine + 5 L-Tryptophan + 21 L-Phenylalanine + 36 L-Lysine + 17 L-Tyrosine + 35 L-Threonine + 11 L-Cysteine + 53 L-Leucine + 10 L-Histidine + 38 L-Valine + 31 L-Proline + 20 L-Isoleucine  (cytoplasm)

7144. PAS chr4 0021 M8 GLNG Golgi N linked glycosylation I sec Och1p complex (PAS_chr4_0021_GLNG_Golgi_N_linked_glycosylation_I_sec_Och1p_complex)
   GDP-D-mannose + PAS_chr4_0021_M8 → GDP + PAS_chr4_0021_M8_GNG_G1  (Golgi)

7145. PAS chr4 0021 M8 GLNG Golgi N linked glycosylation II sec MPOLI complex (PAS_chr4_0021_GLNG_Golgi_N_linked_glycosylation_II_sec_MPOLI_complex)
   1.8 GDP-D-mannose + PAS_chr4_0021_M8_GNG_G1 → 1.8 GDP + PAS_chr4_0021_M8_GNG_G2  (Golgi)

7146. PAS chr4 0021 M8 GLNG Golgi N linked glycosylation III sec MPoLII complex (PAS_chr4_0021_GLNG_Golgi_N_linked_glycosylation_III_sec_MPoLII_complex)
   6 GDP-D-mannose + PAS_chr4_0021_M8_GNG_G2 → 6 GDP + PAS_chr4_0021_M8_GNG_G3  (Golgi)

7147. PAS chr4 0021 M8 GLNG Golgi N linked glycosylation II sec Mnn2pA complex (PAS_chr4_0021_GLNG_Golgi_N_linked_glycosylation_II_sec_Mnn2pA_complex)
   0.2 GDP-D-mannose + PAS_chr4_0021_M8_GNG_G3 → 0.2 GDP + PAS_chr4_0021_M8_GNG_G4  (Golgi)

7148. PAS_chr4_0021_M8_GNG_G4 Mature (PAS_chr4_0021_Mature)
   PAS_chr4_0021_M8_GNG_G4 → PAS_chr4_0021_M8_GNG_G4_mature  (Golgi)

7149. PAS chr4 0021 M8 GLNG Golgi N linked glycosylation II sec Mnn2pB complex (PAS_chr4_0021_GLNG_Golgi_N_linked_glycosylation_II_sec_Mnn2pB_complex)
   0.2 GDP-D-mannose + PAS_chr4_0021_M8_GNG_G3 → 0.2 GDP + PAS_chr4_0021_M8_GNG_G4  (Golgi)

7150. PAS chr4 0021 M8 GLNG Golgi N linked glycosylation II sec Mnn2pC complex (PAS_chr4_0021_GLNG_Golgi_N_linked_glycosylation_II_sec_Mnn2pC_complex)
   0.2 GDP-D-mannose + PAS_chr4_0021_M8_GNG_G3 → 0.2 GDP + PAS_chr4_0021_M8_GNG_G4  (Golgi)

7151. PAS_chr4_0052_degradation_misfolding_c
   PAS_chr4_0052_misfolding → PAS_chr4_0052_subunit  (cytoplasm)

7152. r_PAS_chr4_0052_subunit_degradation
   546 H2O + 546 ATP + PAS_chr4_0052_subunit → 546 H+ + 546 Phosphate + 14 L-Glutamine + 19 L-Glutamate + 546 ADP + 13 L-Methionine + 25 L-Serine + 23 L-Alanine + 15 L-Aspartate + 33 Glycine + 20 L-Asparagine + 16 L-Arginine + 16 L-Tryptophan + 31 L-Phenylalanine + 20 L-Lysine + 22 L-Tyrosine + 30 L-Threonine + 4 L-Cysteine + 34 L-Leucine + 17 L-Histidine + 28 L-Valine + 16 L-Proline + 25 L-Isoleucine  (cytoplasm)

7153. PAS chr4 0052 M8 GLNG Golgi N linked glycosylation I sec Och1p complex (PAS_chr4_0052_GLNG_Golgi_N_linked_glycosylation_I_sec_Och1p_complex)
   3 GDP-D-mannose + PAS_chr4_0052_M8 → 3 GDP + PAS_chr4_0052_M8_GNG_G1  (Golgi)

7154. PAS chr4 0052 M8 GLNG Golgi N linked glycosylation II sec MPOLI complex (PAS_chr4_0052_GLNG_Golgi_N_linked_glycosylation_II_sec_MPOLI_complex)
   5.4 GDP-D-mannose + PAS_chr4_0052_M8_GNG_G1 → 5.4 GDP + PAS_chr4_0052_M8_GNG_G2  (Golgi)

7155. PAS chr4 0052 M8 GLNG Golgi N linked glycosylation III sec MPoLII complex (PAS_chr4_0052_GLNG_Golgi_N_linked_glycosylation_III_sec_MPoLII_complex)
   18 GDP-D-mannose + PAS_chr4_0052_M8_GNG_G2 → 18 GDP + PAS_chr4_0052_M8_GNG_G3  (Golgi)

7156. PAS chr4 0052 M8 GLNG Golgi N linked glycosylation II sec Mnn2pA complex (PAS_chr4_0052_GLNG_Golgi_N_linked_glycosylation_II_sec_Mnn2pA_complex)
   0.6 GDP-D-mannose + PAS_chr4_0052_M8_GNG_G3 → 0.6 GDP + PAS_chr4_0052_M8_GNG_G4  (Golgi)

7157. PAS_chr4_0052_M8_GNG_G4 Mature (PAS_chr4_0052_Mature)
   PAS_chr4_0052_M8_GNG_G4 → PAS_chr4_0052_M8_GNG_G4_mature  (Golgi)

7158. PAS chr4 0052 M8 GLNG Golgi N linked glycosylation II sec Mnn2pB complex (PAS_chr4_0052_GLNG_Golgi_N_linked_glycosylation_II_sec_Mnn2pB_complex)
   0.6 GDP-D-mannose + PAS_chr4_0052_M8_GNG_G3 → 0.6 GDP + PAS_chr4_0052_M8_GNG_G4  (Golgi)

7159. PAS chr4 0052 M8 GLNG Golgi N linked glycosylation II sec Mnn2pC complex (PAS_chr4_0052_GLNG_Golgi_N_linked_glycosylation_II_sec_Mnn2pC_complex)
   0.6 GDP-D-mannose + PAS_chr4_0052_M8_GNG_G3 → 0.6 GDP + PAS_chr4_0052_M8_GNG_G4  (Golgi)

7160. PAS chr4 0055 ERAD misfold sec Kar2p complex (PAS_chr4_0055_misfold_ERAD_sec_Kar2p_complex)
   14 ATP + 14 H2O + PAS_chr4_0055 → 14 ADP + 14 Phosphate + 14 H+ + PAS_chr4_0055_misf  (endoplasmic reticulum)

7161. PAS_chr4_0055_ERAD2B
   PAS_chr4_0055_misf → PAS_chr4_0055_misf_G1  (endoplasmic reticulum)

7162. PAS_chr4_0055_ER no real function3 (PAS_chr4_0055_ERAD3B)
   PAS_chr4_0055_misf_G1 → PAS_chr4_0055_misf_G2  (endoplasmic reticulum)

7163. PAS_chr4_0055_ER no real function4 (PAS_chr4_0055_ERAD4B)
   PAS_chr4_0055_misf_G2 → PAS_chr4_0055_misf_G3  (endoplasmic reticulum)

7164. PAS chr4 0055 GPImisfoldII (PAS_chr4_0055_ERAD5B)
   PAS_chr4_0055_misf_G3 → PAS_chr4_0055_misf_G4  (endoplasmic reticulum)

7165. PAS_chr4_0055_Survaliancecplx formation of misfoled protein_Yos9p_Hrd3p_Hrd1p_Usa1p_Der1p (PAS_chr4_0055_ERADL_sec_Ubc6p_Ubc7p_Yos9p_Hrd1p_Hrd3p_Der1p_Usa1p_complex)
   PAS_chr4_0055_misf_G4 → PAS_chr4_0055_misf_G5  (endoplasmic reticulum)

7166. PAS_chr4_0055_cycle_accumulation
   PAS_chr4_0055_misf → PAS_chr4_0055_misf2  (endoplasmic reticulum)

7167. PAS chr4 0055 cycle accumulation sec acc kar2p complex (PAS_chr4_0055_cycle_accumulation_sec_acc_Kar2p_complex)
   140 ATP + 140 H2O + PAS_chr4_0055_misf2 → 140 ADP + 140 Phosphate + 140 H+ + PAS_chr4_0055_misfolding_acc  (endoplasmic reticulum)

7168. PAS chr4 0055 ERAD sec Dsk2p Rad23p Uba1p complex (PAS_chr4_0055_ERAD7C_sec_Dsk2p_Rad23p_Uba1p_complex)
   PAS_chr4_0055_misf_G6 → PAS_chr4_0055_misfolding  (cytoplasm)

7169. PAS_chr4_0055_degradation_misfolding_c
   PAS_chr4_0055_misfolding → PAS_chr4_0055_subunit  (cytoplasm)

7170. r_PAS_chr4_0055_subunit_degradation
   700 H2O + 700 ATP + PAS_chr4_0055_subunit → 700 H+ + 700 Phosphate + 19 L-Glutamine + 23 L-Glutamate + 700 ADP + 13 L-Methionine + 51 L-Serine + 28 L-Alanine + 30 L-Aspartate + 31 Glycine + 31 L-Asparagine + 13 L-Arginine + 3 L-Tryptophan + 34 L-Phenylalanine + 55 L-Lysine + 14 L-Tyrosine + 24 L-Threonine + 4 L-Cysteine + 58 L-Leucine + 16 L-Histidine + 30 L-Valine + 25 L-Proline + 38 L-Isoleucine  (cytoplasm)

7171. PAS_chr4_0055_COPII_TransM_ERGL1B_sec_Sec12p_Sar1p_Sec23p_Sec24p_Bet1p_Bos1p_complex Pre budding complex forming for soluble proteins (PAS_chr4_0055_COPII_TransM_ERGL1B_sec_Sec12p_Sar1p_Sec23p_Sec24p_Bet1p_Bos1p_complex)
   H2O + GTP + PAS_chr4_0055 → Phosphate + H+ + GDP + PAS_chr4_0055_COP_coated  (endoplasmic reticulum)

7172. PAS_chr4_0055_COPII_TransM_ERGL1B_sec_Sec12p_Sar1p_Shl23p_Lst1p_Bet1p_Bos1p_complex Pre budding complex forming for soluble proteins (PAS_chr4_0055_COPII_TransM_ERGL1B_sec_Sec12p_Sar1p_Shl23p_Lst1p_Bet1p_Bos1p_complex)
   H2O + GTP + PAS_chr4_0055 → Phosphate + H+ + GDP + PAS_chr4_0055_COP_coated  (endoplasmic reticulum)

7173. PAS_chr4_0055 Mature (PAS_chr4_0055_Mature)
   PAS_chr4_0055 → PAS_chr4_0055_mature  (Golgi)

7174. PAS_chr4_0063_degradation_misfolding_c
   PAS_chr4_0063_misfolding → PAS_chr4_0063_subunit  (cytoplasm)

7175. r_PAS_chr4_0063_subunit_degradation
   596 H2O + 596 ATP + PAS_chr4_0063_subunit → 596 H+ + 596 Phosphate + 15 L-Glutamine + 13 L-Glutamate + 596 ADP + 16 L-Methionine + 20 L-Serine + 33 L-Alanine + 20 L-Aspartate + 30 Glycine + 14 L-Asparagine + 12 L-Arginine + 16 L-Tryptophan + 38 L-Phenylalanine + 24 L-Lysine + 37 L-Tyrosine + 27 L-Threonine + 10 L-Cysteine + 53 L-Leucine + 13 L-Histidine + 20 L-Valine + 23 L-Proline + 26 L-Isoleucine  (cytoplasm)

7176. PAS chr4 0063 M8 GLNG Golgi N linked glycosylation I sec Och1p complex (PAS_chr4_0063_GLNG_Golgi_N_linked_glycosylation_I_sec_Och1p_complex)
   GDP-D-mannose + PAS_chr4_0063_M8 → GDP + PAS_chr4_0063_M8_GNG_G1  (Golgi)

7177. PAS chr4 0063 M8 GLNG Golgi N linked glycosylation II sec MPOLI complex (PAS_chr4_0063_GLNG_Golgi_N_linked_glycosylation_II_sec_MPOLI_complex)
   1.8 GDP-D-mannose + PAS_chr4_0063_M8_GNG_G1 → 1.8 GDP + PAS_chr4_0063_M8_GNG_G2  (Golgi)

7178. PAS chr4 0063 M8 GLNG Golgi N linked glycosylation III sec MPoLII complex (PAS_chr4_0063_GLNG_Golgi_N_linked_glycosylation_III_sec_MPoLII_complex)
   6 GDP-D-mannose + PAS_chr4_0063_M8_GNG_G2 → 6 GDP + PAS_chr4_0063_M8_GNG_G3  (Golgi)

7179. PAS chr4 0063 M8 GLNG Golgi N linked glycosylation II sec Mnn2pA complex (PAS_chr4_0063_GLNG_Golgi_N_linked_glycosylation_II_sec_Mnn2pA_complex)
   0.2 GDP-D-mannose + PAS_chr4_0063_M8_GNG_G3 → 0.2 GDP + PAS_chr4_0063_M8_GNG_G4  (Golgi)

7180. PAS_chr4_0063_M8_GNG_G4 Mature (PAS_chr4_0063_Mature)
   PAS_chr4_0063_M8_GNG_G4 → PAS_chr4_0063_M8_GNG_G4_mature  (Golgi)

7181. PAS chr4 0063 M8 GLNG Golgi N linked glycosylation II sec Mnn2pB complex (PAS_chr4_0063_GLNG_Golgi_N_linked_glycosylation_II_sec_Mnn2pB_complex)
   0.2 GDP-D-mannose + PAS_chr4_0063_M8_GNG_G3 → 0.2 GDP + PAS_chr4_0063_M8_GNG_G4  (Golgi)

7182. PAS chr4 0063 M8 GLNG Golgi N linked glycosylation II sec Mnn2pC complex (PAS_chr4_0063_GLNG_Golgi_N_linked_glycosylation_II_sec_Mnn2pC_complex)
   0.2 GDP-D-mannose + PAS_chr4_0063_M8_GNG_G3 → 0.2 GDP + PAS_chr4_0063_M8_GNG_G4  (Golgi)

7183. PAS_chr4_0101 folding into m (PAS_chr4_0101_folding_m)
   PAS_chr4_0101_peptide → PAS_chr4_0101_folding  (mitochondrion)

7184. PAS_chr4_0101 Misfolding (PAS_chr4_0101_misfold_m)
   PAS_chr4_0101_folding → PAS_chr4_0101_misfolding  (mitochondrion)

7185. PAS_chr4_0101 Misfolding (PAS_chr4_0101_degradation_misfolding_m)
   PAS_chr4_0101_misfolding → PAS_chr4_0101_subunit  (mitochondrion)

7186. PAS_chr4_0111_degradation_misfolding_c
   PAS_chr4_0111_misfolding → PAS_chr4_0111_subunit  (cytoplasm)

7187. r_PAS_chr4_0111_subunit_degradation
   677 H2O + 677 ATP + PAS_chr4_0111_subunit → 677 H+ + 677 Phosphate + 12 L-Glutamine + 15 L-Glutamate + 677 ADP + 8 L-Methionine + 50 L-Serine + 36 L-Alanine + 12 L-Aspartate + 36 Glycine + 19 L-Asparagine + 22 L-Arginine + 6 L-Tryptophan + 42 L-Phenylalanine + 16 L-Lysine + 29 L-Tyrosine + 25 L-Threonine + 8 L-Cysteine + 67 L-Leucine + 9 L-Histidine + 41 L-Valine + 21 L-Proline + 48 L-Isoleucine  (cytoplasm)

7188. PAS chr4 0111 M8 GLNG Golgi N linked glycosylation I sec Och1p complex (PAS_chr4_0111_GLNG_Golgi_N_linked_glycosylation_I_sec_Och1p_complex)
   2 GDP-D-mannose + PAS_chr4_0111_M8 → 2 GDP + PAS_chr4_0111_M8_GNG_G1  (Golgi)

7189. PAS chr4 0111 M8 GLNG Golgi N linked glycosylation II sec MPOLI complex (PAS_chr4_0111_GLNG_Golgi_N_linked_glycosylation_II_sec_MPOLI_complex)
   3.6 GDP-D-mannose + PAS_chr4_0111_M8_GNG_G1 → 3.6 GDP + PAS_chr4_0111_M8_GNG_G2  (Golgi)

7190. PAS chr4 0111 M8 GLNG Golgi N linked glycosylation III sec MPoLII complex (PAS_chr4_0111_GLNG_Golgi_N_linked_glycosylation_III_sec_MPoLII_complex)
   12 GDP-D-mannose + PAS_chr4_0111_M8_GNG_G2 → 12 GDP + PAS_chr4_0111_M8_GNG_G3  (Golgi)

7191. PAS chr4 0111 M8 GLNG Golgi N linked glycosylation II sec Mnn2pA complex (PAS_chr4_0111_GLNG_Golgi_N_linked_glycosylation_II_sec_Mnn2pA_complex)
   0.4 GDP-D-mannose + PAS_chr4_0111_M8_GNG_G3 → 0.4 GDP + PAS_chr4_0111_M8_GNG_G4  (Golgi)

7192. PAS_chr4_0111_M8_GNG_G4 Mature (PAS_chr4_0111_Mature)
   PAS_chr4_0111_M8_GNG_G4 → PAS_chr4_0111_M8_GNG_G4_mature  (Golgi)

7193. PAS chr4 0111 M8 GLNG Golgi N linked glycosylation II sec Mnn2pB complex (PAS_chr4_0111_GLNG_Golgi_N_linked_glycosylation_II_sec_Mnn2pB_complex)
   0.4 GDP-D-mannose + PAS_chr4_0111_M8_GNG_G3 → 0.4 GDP + PAS_chr4_0111_M8_GNG_G4  (Golgi)

7194. PAS chr4 0111 M8 GLNG Golgi N linked glycosylation II sec Mnn2pC complex (PAS_chr4_0111_GLNG_Golgi_N_linked_glycosylation_II_sec_Mnn2pC_complex)
   0.4 GDP-D-mannose + PAS_chr4_0111_M8_GNG_G3 → 0.4 GDP + PAS_chr4_0111_M8_GNG_G4  (Golgi)

7195. PAS_chr4_0120 folding into m (PAS_chr4_0120_folding_m)
   PAS_chr4_0120_peptide → PAS_chr4_0120_folding  (mitochondrion)

7196. PAS_chr4_0120 Misfolding (PAS_chr4_0120_misfold_m)
   PAS_chr4_0120_folding → PAS_chr4_0120_misfolding  (mitochondrion)

7197. PAS_chr4_0120 Misfolding (PAS_chr4_0120_degradation_misfolding_m)
   PAS_chr4_0120_misfolding → PAS_chr4_0120_subunit  (mitochondrion)

7198. PAS_chr4_0122 folding into m (PAS_chr4_0122_folding_m)
   PAS_chr4_0122_peptide → PAS_chr4_0122_folding  (mitochondrion)

7199. PAS_chr4_0122 Misfolding (PAS_chr4_0122_misfold_m)
   PAS_chr4_0122_folding → PAS_chr4_0122_misfolding  (mitochondrion)

7200. PAS_chr4_0122 Misfolding (PAS_chr4_0122_degradation_misfolding_m)
   PAS_chr4_0122_misfolding → PAS_chr4_0122_subunit  (mitochondrion)

7201. PAS_chr4_0138 folding into m (PAS_chr4_0138_folding_m)
   PAS_chr4_0138_peptide → PAS_chr4_0138_folding  (mitochondrion)

7202. PAS_chr4_0138 Misfolding (PAS_chr4_0138_misfold_m)
   PAS_chr4_0138_folding → PAS_chr4_0138_misfolding  (mitochondrion)

7203. PAS_chr4_0138 Misfolding (PAS_chr4_0138_degradation_misfolding_m)
   PAS_chr4_0138_misfolding → PAS_chr4_0138_subunit  (mitochondrion)

7204. PAS_chr4_0142 folding into m (PAS_chr4_0142_folding_m)
   PAS_chr4_0142_peptide → PAS_chr4_0142_folding  (mitochondrion)

7205. PAS_chr4_0142 Misfolding (PAS_chr4_0142_misfold_m)
   PAS_chr4_0142_folding → PAS_chr4_0142_misfolding  (mitochondrion)

7206. PAS_chr4_0142 Misfolding (PAS_chr4_0142_degradation_misfolding_m)
   PAS_chr4_0142_misfolding → PAS_chr4_0142_subunit  (mitochondrion)

7207. PAS_chr4_0149_degradation_misfolding_c
   PAS_chr4_0149_misfolding → PAS_chr4_0149_subunit  (cytoplasm)

7208. r_PAS_chr4_0149_subunit_degradation
   332 H2O + 332 ATP + PAS_chr4_0149_subunit → 332 H+ + 332 Phosphate + 9 L-Glutamine + 15 L-Glutamate + 332 ADP + 7 L-Methionine + 13 L-Serine + 13 L-Alanine + 12 L-Aspartate + 19 Glycine + 16 L-Asparagine + 11 L-Arginine + L-Tryptophan + 11 L-Phenylalanine + 19 L-Lysine + 8 L-Tyrosine + 18 L-Threonine + 2 L-Cysteine + 26 L-Leucine + 2 L-Histidine + 17 L-Valine + 18 L-Proline + 20 L-Isoleucine  (cytoplasm)

7209. PAS chr4 0149 M8 GLNG Golgi N linked glycosylation I sec Och1p complex (PAS_chr4_0149_GLNG_Golgi_N_linked_glycosylation_I_sec_Och1p_complex)
   2 GDP-D-mannose + PAS_chr4_0149_M8 → 2 GDP + PAS_chr4_0149_M8_GNG_G1  (Golgi)

7210. PAS chr4 0149 M8 GLNG Golgi N linked glycosylation II sec MPOLI complex (PAS_chr4_0149_GLNG_Golgi_N_linked_glycosylation_II_sec_MPOLI_complex)
   3.6 GDP-D-mannose + PAS_chr4_0149_M8_GNG_G1 → 3.6 GDP + PAS_chr4_0149_M8_GNG_G2  (Golgi)

7211. PAS chr4 0149 M8 GLNG Golgi N linked glycosylation III sec MPoLII complex (PAS_chr4_0149_GLNG_Golgi_N_linked_glycosylation_III_sec_MPoLII_complex)
   12 GDP-D-mannose + PAS_chr4_0149_M8_GNG_G2 → 12 GDP + PAS_chr4_0149_M8_GNG_G3  (Golgi)

7212. PAS chr4 0149 M8 GLNG Golgi N linked glycosylation II sec Mnn2pA complex (PAS_chr4_0149_GLNG_Golgi_N_linked_glycosylation_II_sec_Mnn2pA_complex)
   0.4 GDP-D-mannose + PAS_chr4_0149_M8_GNG_G3 → 0.4 GDP + PAS_chr4_0149_M8_GNG_G4  (Golgi)

7213. PAS_chr4_0149_M8_GNG_G4 Mature (PAS_chr4_0149_Mature)
   PAS_chr4_0149_M8_GNG_G4 → PAS_chr4_0149_M8_GNG_G4_mature  (Golgi)

7214. PAS chr4 0149 M8 GLNG Golgi N linked glycosylation II sec Mnn2pB complex (PAS_chr4_0149_GLNG_Golgi_N_linked_glycosylation_II_sec_Mnn2pB_complex)
   0.4 GDP-D-mannose + PAS_chr4_0149_M8_GNG_G3 → 0.4 GDP + PAS_chr4_0149_M8_GNG_G4  (Golgi)

7215. PAS chr4 0149 M8 GLNG Golgi N linked glycosylation II sec Mnn2pC complex (PAS_chr4_0149_GLNG_Golgi_N_linked_glycosylation_II_sec_Mnn2pC_complex)
   0.4 GDP-D-mannose + PAS_chr4_0149_M8_GNG_G3 → 0.4 GDP + PAS_chr4_0149_M8_GNG_G4  (Golgi)

7216. PAS_chr4_0152 folding into p (PAS_chr4_0152_folding_p)
   PAS_chr4_0152_peptide → PAS_chr4_0152_folding  (peroxisome)

7217. PAS_chr4_0152 Misfolding (PAS_chr4_0152_misfold_p)
   PAS_chr4_0152_folding → PAS_chr4_0152_misfolding  (peroxisome)

7218. PAS_chr4_0152 Misfolding (PAS_chr4_0152_degradation_misfolding_p)
   PAS_chr4_0152_misfolding → PAS_chr4_0152_subunit  (peroxisome)

7219. PAS_chr4_0153_degradation_misfolding_c
   PAS_chr4_0153_misfolding → PAS_chr4_0153_subunit  (cytoplasm)

7220. r_PAS_chr4_0153_subunit_degradation
   796 H2O + 796 ATP + PAS_chr4_0153_subunit → 796 H+ + 796 Phosphate + 22 L-Glutamine + 38 L-Glutamate + 796 ADP + 7 L-Methionine + 62 L-Serine + 32 L-Alanine + 45 L-Aspartate + 52 Glycine + 44 L-Asparagine + 21 L-Arginine + 15 L-Tryptophan + 38 L-Phenylalanine + 9 L-Lysine + 20 L-Tyrosine + 50 L-Threonine + 8 L-Cysteine + 52 L-Leucine + 6 L-Histidine + 31 L-Valine + 28 L-Proline + 34 L-Isoleucine  (cytoplasm)

7221. PAS chr4 0153 GPI G6 M8 GLNG Golgi N linked glycosylation I sec Och1p complex (PAS_chr4_0153_GLNG_Golgi_N_linked_glycosylation_I_sec_Och1p_complex)
   5 GDP-D-mannose + PAS_chr4_0153_GPI_G6_M8 → 5 GDP + PAS_chr4_0153_GPI_G6_M8_GNG_G1  (Golgi)

7222. PAS chr4 0153 GPI G6 M8 GLNG Golgi N linked glycosylation II sec MPOLI complex (PAS_chr4_0153_GLNG_Golgi_N_linked_glycosylation_II_sec_MPOLI_complex)
   9 GDP-D-mannose + PAS_chr4_0153_GPI_G6_M8_GNG_G1 → 9 GDP + PAS_chr4_0153_GPI_G6_M8_GNG_G2  (Golgi)

7223. PAS chr4 0153 GPI G6 M8 GLNG Golgi N linked glycosylation III sec MPoLII complex (PAS_chr4_0153_GLNG_Golgi_N_linked_glycosylation_III_sec_MPoLII_complex)
   30 GDP-D-mannose + PAS_chr4_0153_GPI_G6_M8_GNG_G2 → 30 GDP + PAS_chr4_0153_GPI_G6_M8_GNG_G3  (Golgi)

7224. PAS chr4 0153 GPI G6 M8 GLNG Golgi N linked glycosylation II sec Mnn2pA complex (PAS_chr4_0153_GLNG_Golgi_N_linked_glycosylation_II_sec_Mnn2pA_complex)
   GDP-D-mannose + PAS_chr4_0153_GPI_G6_M8_GNG_G3 → GDP + PAS_chr4_0153_GPI_G6_M8_GNG_G4  (Golgi)

7225. PAS_chr4_0153_GPI_G6_M8_GNG_G4 Mature (PAS_chr4_0153_Mature)
   PAS_chr4_0153_GPI_G6_M8_GNG_G4 → PAS_chr4_0153_GPI_G6_M8_GNG_G4_mature  (Golgi)

7226. PAS chr4 0153 GPI G6 M8 GLNG Golgi N linked glycosylation II sec Mnn2pB complex (PAS_chr4_0153_GLNG_Golgi_N_linked_glycosylation_II_sec_Mnn2pB_complex)
   GDP-D-mannose + PAS_chr4_0153_GPI_G6_M8_GNG_G3 → GDP + PAS_chr4_0153_GPI_G6_M8_GNG_G4  (Golgi)

7227. PAS chr4 0153 GPI G6 M8 GLNG Golgi N linked glycosylation II sec Mnn2pC complex (PAS_chr4_0153_GLNG_Golgi_N_linked_glycosylation_II_sec_Mnn2pC_complex)
   GDP-D-mannose + PAS_chr4_0153_GPI_G6_M8_GNG_G3 → GDP + PAS_chr4_0153_GPI_G6_M8_GNG_G4  (Golgi)

7228. PAS_chr4_0178 folding into n (PAS_chr4_0178_folding_n)
   PAS_chr4_0178_peptide → PAS_chr4_0178_folding  (nucleus)

7229. PAS_chr4_0178 Misfolding (PAS_chr4_0178_misfold_n)
   PAS_chr4_0178_folding → PAS_chr4_0178_misfolding  (nucleus)

7230. PAS_chr4_0178 Misfolding (PAS_chr4_0178_degradation_misfolding_n)
   PAS_chr4_0178_misfolding → PAS_chr4_0178_subunit  (nucleus)

7231. PAS_chr4_0198_degradation_misfolding_c
   PAS_chr4_0198_misfolding → PAS_chr4_0198_subunit  (cytoplasm)

7232. r_PAS_chr4_0198_subunit_degradation
   239 H2O + 239 ATP + PAS_chr4_0198_subunit → 239 H+ + 239 Phosphate + 5 L-Glutamine + 10 L-Glutamate + 239 ADP + 7 L-Methionine + 8 L-Serine + 16 L-Alanine + 10 L-Aspartate + 16 Glycine + 10 L-Asparagine + 3 L-Arginine + 5 L-Tryptophan + 10 L-Phenylalanine + 9 L-Lysine + 10 L-Tyrosine + 14 L-Threonine + 20 L-Leucine + 7 L-Histidine + 5 L-Valine + 8 L-Proline + 12 L-Isoleucine  (cytoplasm)

7233. PAS chr4 0198 M8 GLNG Golgi N linked glycosylation I sec Och1p complex (PAS_chr4_0198_GLNG_Golgi_N_linked_glycosylation_I_sec_Och1p_complex)
   GDP-D-mannose + PAS_chr4_0198_M8 → GDP + PAS_chr4_0198_M8_GNG_G1  (Golgi)

7234. PAS chr4 0198 M8 GLNG Golgi N linked glycosylation II sec MPOLI complex (PAS_chr4_0198_GLNG_Golgi_N_linked_glycosylation_II_sec_MPOLI_complex)
   1.8 GDP-D-mannose + PAS_chr4_0198_M8_GNG_G1 → 1.8 GDP + PAS_chr4_0198_M8_GNG_G2  (Golgi)

7235. PAS chr4 0198 M8 GLNG Golgi N linked glycosylation III sec MPoLII complex (PAS_chr4_0198_GLNG_Golgi_N_linked_glycosylation_III_sec_MPoLII_complex)
   6 GDP-D-mannose + PAS_chr4_0198_M8_GNG_G2 → 6 GDP + PAS_chr4_0198_M8_GNG_G3  (Golgi)

7236. PAS chr4 0198 M8 GLNG Golgi N linked glycosylation II sec Mnn2pA complex (PAS_chr4_0198_GLNG_Golgi_N_linked_glycosylation_II_sec_Mnn2pA_complex)
   0.2 GDP-D-mannose + PAS_chr4_0198_M8_GNG_G3 → 0.2 GDP + PAS_chr4_0198_M8_GNG_G4  (Golgi)

7237. PAS_chr4_0198_M8_GNG_G4 Mature (PAS_chr4_0198_Mature)
   PAS_chr4_0198_M8_GNG_G4 → PAS_chr4_0198_M8_GNG_G4_mature  (Golgi)

7238. PAS chr4 0198 M8 GLNG Golgi N linked glycosylation II sec Mnn2pB complex (PAS_chr4_0198_GLNG_Golgi_N_linked_glycosylation_II_sec_Mnn2pB_complex)
   0.2 GDP-D-mannose + PAS_chr4_0198_M8_GNG_G3 → 0.2 GDP + PAS_chr4_0198_M8_GNG_G4  (Golgi)

7239. PAS chr4 0198 M8 GLNG Golgi N linked glycosylation II sec Mnn2pC complex (PAS_chr4_0198_GLNG_Golgi_N_linked_glycosylation_II_sec_Mnn2pC_complex)
   0.2 GDP-D-mannose + PAS_chr4_0198_M8_GNG_G3 → 0.2 GDP + PAS_chr4_0198_M8_GNG_G4  (Golgi)

7240. PAS_chr4_0210 folding into m (PAS_chr4_0210_folding_m)
   PAS_chr4_0210_peptide → PAS_chr4_0210_folding  (mitochondrion)

7241. PAS_chr4_0210 Misfolding (PAS_chr4_0210_misfold_m)
   PAS_chr4_0210_folding → PAS_chr4_0210_misfolding  (mitochondrion)

7242. PAS_chr4_0210 Misfolding (PAS_chr4_0210_degradation_misfolding_m)
   PAS_chr4_0210_misfolding → PAS_chr4_0210_subunit  (mitochondrion)

7243. PAS_chr4_0213 folding into m (PAS_chr4_0213_folding_m)
   PAS_chr4_0213_peptide → PAS_chr4_0213_folding  (mitochondrion)

7244. PAS_chr4_0213 Misfolding (PAS_chr4_0213_misfold_m)
   PAS_chr4_0213_folding → PAS_chr4_0213_misfolding  (mitochondrion)

7245. PAS_chr4_0213 Misfolding (PAS_chr4_0213_degradation_misfolding_m)
   PAS_chr4_0213_misfolding → PAS_chr4_0213_subunit  (mitochondrion)

7246. PAS_chr4_0219 folding into v (PAS_chr4_0219_folding_v)
   PAS_chr4_0219_peptide → PAS_chr4_0219_folding  (vacuole)

7247. PAS_chr4_0219 Misfolding (PAS_chr4_0219_misfold_v)
   PAS_chr4_0219_folding → PAS_chr4_0219_misfolding  (vacuole)

7248. PAS_chr4_0219 Misfolding (PAS_chr4_0219_degradation_misfolding_v)
   PAS_chr4_0219_misfolding → PAS_chr4_0219_subunit  (vacuole)

7249. PAS_chr4_0228 folding into m (PAS_chr4_0228_folding_m)
   PAS_chr4_0228_peptide → PAS_chr4_0228_folding  (mitochondrion)

7250. PAS_chr4_0228 Misfolding (PAS_chr4_0228_misfold_m)
   PAS_chr4_0228_folding → PAS_chr4_0228_misfolding  (mitochondrion)

7251. PAS_chr4_0228 Misfolding (PAS_chr4_0228_degradation_misfolding_m)
   PAS_chr4_0228_misfolding → PAS_chr4_0228_subunit  (mitochondrion)

7252. PAS_chr4_0229 folding into n (PAS_chr4_0229_folding_n)
   PAS_chr4_0229_peptide → PAS_chr4_0229_folding  (nucleus)

7253. PAS_chr4_0229 Misfolding (PAS_chr4_0229_misfold_n)
   PAS_chr4_0229_folding → PAS_chr4_0229_misfolding  (nucleus)

7254. PAS_chr4_0229 Misfolding (PAS_chr4_0229_degradation_misfolding_n)
   PAS_chr4_0229_misfolding → PAS_chr4_0229_subunit  (nucleus)

7255. PAS_chr4_0239 folding into n (PAS_chr4_0239_folding_n)
   PAS_chr4_0239_peptide → PAS_chr4_0239_folding  (nucleus)

7256. PAS_chr4_0239 Misfolding (PAS_chr4_0239_misfold_n)
   PAS_chr4_0239_folding → PAS_chr4_0239_misfolding  (nucleus)

7257. PAS_chr4_0239 Misfolding (PAS_chr4_0239_degradation_misfolding_n)
   PAS_chr4_0239_misfolding → PAS_chr4_0239_subunit  (nucleus)

7258. PAS_chr4_0245 folding into m (PAS_chr4_0245_folding_m)
   PAS_chr4_0245_peptide → PAS_chr4_0245_folding  (mitochondrion)

7259. PAS_chr4_0245 Misfolding (PAS_chr4_0245_misfold_m)
   PAS_chr4_0245_folding → PAS_chr4_0245_misfolding  (mitochondrion)

7260. PAS_chr4_0245 Misfolding (PAS_chr4_0245_degradation_misfolding_m)
   PAS_chr4_0245_misfolding → PAS_chr4_0245_subunit  (mitochondrion)

7261. PAS_chr4_0248 folding into m (PAS_chr4_0248_folding_m)
   PAS_chr4_0248_peptide → PAS_chr4_0248_folding  (mitochondrion)

7262. PAS_chr4_0248 Misfolding (PAS_chr4_0248_misfold_m)
   PAS_chr4_0248_folding → PAS_chr4_0248_misfolding  (mitochondrion)

7263. PAS_chr4_0248 Misfolding (PAS_chr4_0248_degradation_misfolding_m)
   PAS_chr4_0248_misfolding → PAS_chr4_0248_subunit  (mitochondrion)

7264. PAS_chr4_0254_degradation_misfolding_c
   PAS_chr4_0254_misfolding → PAS_chr4_0254_subunit  (cytoplasm)

7265. r_PAS_chr4_0254_subunit_degradation
   799 H2O + 799 ATP + PAS_chr4_0254_subunit → 799 H+ + 799 Phosphate + 24 L-Glutamine + 35 L-Glutamate + 799 ADP + 15 L-Methionine + 44 L-Serine + 45 L-Alanine + 34 L-Aspartate + 41 Glycine + 28 L-Asparagine + 21 L-Arginine + 10 L-Tryptophan + 28 L-Phenylalanine + 46 L-Lysine + 22 L-Tyrosine + 26 L-Threonine + 13 L-Cysteine + 54 L-Leucine + 11 L-Histidine + 45 L-Valine + 28 L-Proline + 46 L-Isoleucine  (cytoplasm)

7266. PAS chr4 0254 M8 GLNG Golgi N linked glycosylation I sec Och1p complex (PAS_chr4_0254_GLNG_Golgi_N_linked_glycosylation_I_sec_Och1p_complex)
   2 GDP-D-mannose + PAS_chr4_0254_M8 → 2 GDP + PAS_chr4_0254_M8_GNG_G1  (Golgi)

7267. PAS chr4 0254 M8 GLNG Golgi N linked glycosylation II sec MPOLI complex (PAS_chr4_0254_GLNG_Golgi_N_linked_glycosylation_II_sec_MPOLI_complex)
   3.6 GDP-D-mannose + PAS_chr4_0254_M8_GNG_G1 → 3.6 GDP + PAS_chr4_0254_M8_GNG_G2  (Golgi)

7268. PAS chr4 0254 M8 GLNG Golgi N linked glycosylation III sec MPoLII complex (PAS_chr4_0254_GLNG_Golgi_N_linked_glycosylation_III_sec_MPoLII_complex)
   12 GDP-D-mannose + PAS_chr4_0254_M8_GNG_G2 → 12 GDP + PAS_chr4_0254_M8_GNG_G3  (Golgi)

7269. PAS chr4 0254 M8 GLNG Golgi N linked glycosylation II sec Mnn2pA complex (PAS_chr4_0254_GLNG_Golgi_N_linked_glycosylation_II_sec_Mnn2pA_complex)
   0.4 GDP-D-mannose + PAS_chr4_0254_M8_GNG_G3 → 0.4 GDP + PAS_chr4_0254_M8_GNG_G4  (Golgi)

7270. PAS_chr4_0254_M8_GNG_G4 Mature (PAS_chr4_0254_Mature)
   PAS_chr4_0254_M8_GNG_G4 → PAS_chr4_0254_M8_GNG_G4_mature  (Golgi)

7271. PAS chr4 0254 M8 GLNG Golgi N linked glycosylation II sec Mnn2pB complex (PAS_chr4_0254_GLNG_Golgi_N_linked_glycosylation_II_sec_Mnn2pB_complex)
   0.4 GDP-D-mannose + PAS_chr4_0254_M8_GNG_G3 → 0.4 GDP + PAS_chr4_0254_M8_GNG_G4  (Golgi)

7272. PAS chr4 0254 M8 GLNG Golgi N linked glycosylation II sec Mnn2pC complex (PAS_chr4_0254_GLNG_Golgi_N_linked_glycosylation_II_sec_Mnn2pC_complex)
   0.4 GDP-D-mannose + PAS_chr4_0254_M8_GNG_G3 → 0.4 GDP + PAS_chr4_0254_M8_GNG_G4  (Golgi)

7273. PAS chr4 0259 ERAD misfold sec Kar2p complex (PAS_chr4_0259_misfold_ERAD_sec_Kar2p_complex)
   12 ATP + 12 H2O + PAS_chr4_0259 → 12 ADP + 12 Phosphate + 12 H+ + PAS_chr4_0259_misf  (endoplasmic reticulum)

7274. PAS_chr4_0259_ERAD2B
   PAS_chr4_0259_misf → PAS_chr4_0259_misf_G1  (endoplasmic reticulum)

7275. PAS_chr4_0259_ER no real function3 (PAS_chr4_0259_ERAD3B)
   PAS_chr4_0259_misf_G1 → PAS_chr4_0259_misf_G2  (endoplasmic reticulum)

7276. PAS_chr4_0259_ER no real function4 (PAS_chr4_0259_ERAD4B)
   PAS_chr4_0259_misf_G2 → PAS_chr4_0259_misf_G3  (endoplasmic reticulum)

7277. PAS chr4 0259 GPImisfoldII (PAS_chr4_0259_ERAD5B)
   PAS_chr4_0259_misf_G3 → PAS_chr4_0259_misf_G4  (endoplasmic reticulum)

7278. PAS chr4 0259 sec Ubc6p Ubc7p Hrd1p Hrd3p Der1p complex (PAS_chr4_0259_ERADM_sec_Ubc6p_Ubc7p_Hrd1p_Hrd3p_Der1p_complex)
   PAS_chr4_0259_misf_G4 → PAS_chr4_0259_misf_G5  (endoplasmic reticulum)

7279. PAS_chr4_0259_ERADM2_sec_Ubc6p_Ubc7p_Doa10p_complex
   PAS_chr4_0259_misf_G4 → PAS_chr4_0259_misf_G5  (endoplasmic reticulum)

7280. PAS_chr4_0259_cycle_accumulation
   PAS_chr4_0259_misf → PAS_chr4_0259_misf2  (endoplasmic reticulum)

7281. PAS chr4 0259 cycle accumulation sec acc kar2p complex (PAS_chr4_0259_cycle_accumulation_sec_acc_Kar2p_complex)
   120 ATP + 120 H2O + PAS_chr4_0259_misf2 → 120 ADP + 120 Phosphate + 120 H+ + PAS_chr4_0259_misfolding_acc  (endoplasmic reticulum)

7282. PAS chr4 0259 ERAD sec Dsk2p Rad23p Uba1p complex (PAS_chr4_0259_ERAD7C_sec_Dsk2p_Rad23p_Uba1p_complex)
   PAS_chr4_0259_misf_G6 → PAS_chr4_0259_misfolding  (cytoplasm)

7283. PAS_chr4_0259_degradation_misfolding_c
   PAS_chr4_0259_misfolding → PAS_chr4_0259_subunit  (cytoplasm)

7284. r_PAS_chr4_0259_subunit_degradation
   642 H2O + 642 ATP + PAS_chr4_0259_subunit → 642 H+ + 642 Phosphate + 18 L-Glutamine + 24 L-Glutamate + 642 ADP + 11 L-Methionine + 37 L-Serine + 36 L-Alanine + 21 L-Aspartate + 30 Glycine + 20 L-Asparagine + 22 L-Arginine + 16 L-Tryptophan + 26 L-Phenylalanine + 33 L-Lysine + 13 L-Tyrosine + 31 L-Threonine + 7 L-Cysteine + 36 L-Leucine + 23 L-Histidine + 36 L-Valine + 19 L-Proline + 36 L-Isoleucine  (cytoplasm)

7285. PAS_chr4_0259_COPII_TransM_ERGL1B_sec_Sec12p_Sar1p_Sec23p_Sec24p_Bet1p_Bos1p_complex Pre budding complex forming for soluble proteins (PAS_chr4_0259_COPII_TransM_ERGL1B_sec_Sec12p_Sar1p_Sec23p_Sec24p_Bet1p_Bos1p_complex)
   H2O + GTP + PAS_chr4_0259 → Phosphate + H+ + GDP + PAS_chr4_0259_COP_coated  (endoplasmic reticulum)

7286. PAS_chr4_0259_COPII_TransM_ERGL1B_sec_Sec12p_Sar1p_Shl23p_Lst1p_Bet1p_Bos1p_complex Pre budding complex forming for soluble proteins (PAS_chr4_0259_COPII_TransM_ERGL1B_sec_Sec12p_Sar1p_Shl23p_Lst1p_Bet1p_Bos1p_complex)
   H2O + GTP + PAS_chr4_0259 → Phosphate + H+ + GDP + PAS_chr4_0259_COP_coated  (endoplasmic reticulum)

7287. PAS_chr4_0259 Mature (PAS_chr4_0259_Mature)
   PAS_chr4_0259 → PAS_chr4_0259_mature  (Golgi)

7288. PAS chr4 0264 ERAD misfold sec Kar2p complex (PAS_chr4_0264_misfold_ERAD_sec_Kar2p_complex)
   6 ATP + 6 H2O + PAS_chr4_0264 → 6 ADP + 6 Phosphate + 6 H+ + PAS_chr4_0264_misf  (endoplasmic reticulum)

7289. PAS_chr4_0264_ERAD2B
   PAS_chr4_0264_misf → PAS_chr4_0264_misf_G1  (endoplasmic reticulum)